Glycine, serine and threonine metabolism in an organism or community that the file does not name
Subsystem of FNED7-bin-3 (celawson87/reverseEcology), a genome-scale metabolic model of an organism or community that the file does not name. It holds 26 reactions and 38 genes.
The model file names no subsystems; reactions are grouped by the subsystem or pathway that their identifiers have in BiGG, VMH, KEGG or MetaCyc, so a group may be only a fragment of its pathway.

- ATP + L-Aspartate <-> ADP + 4-Phospho-L-aspartate in the cytosol. ATP:L-aspartate 4-phosphotransferase (EC 2.7.2.4), encoded by FNED7-bin-3_CDS_3517 or FNED7-bin-3_CDS_3547.
- NADPH + H+ + 4-Phospho-L-aspartate -> NADP + Phosphate + L-Aspartate4-semialdehyde in the cytosol. L-Aspartate-4-semialdehyde:NADP+ oxidoreductase (phosphorylating) (EC 1.2.1.11), encoded by FNED7-bin-3_CDS_3516 or FNED7-bin-3_CDS_3516.
- NAD + L-Homoserine <-> NADH + H+ + L-Aspartate4-semialdehyde in the cytosol. L-Homoserine:NAD+ oxidoreductase (EC 1.1.1.3), encoded by FNED7-bin-3_CDS_4948 or FNED7-bin-3_CDS_4948.
- NADP + L-Homoserine <-> NADPH + H+ + L-Aspartate4-semialdehyde in the cytosol. L-Homoserine:NADP+ oxidoreductase (EC 1.1.1.3), encoded by FNED7-bin-3_CDS_4948 or FNED7-bin-3_CDS_4948.
- ATP + L-Homoserine <-> ADP + H+ + O-Phospho-L-homoserine in the cytosol. ATP:L-homoserine O-phosphotransferase (EC 2.7.1.39), encoded by FNED7-bin-3_CDS_4946.
- H2O + O-Phospho-L-homoserine -> Phosphate + L-Threonine in the cytosol. O phospho L homoserine phosphate lyase adding waterL threonine forming (EC 4.2.3.1, 4.2.99.2), encoded by FNED7-bin-3_CDS_4947.
- L-Threonine -> NH3 + 2-Oxobutyrate in the cytosol. L threonine ammonia lyase 2 oxobutanoate forming (EC 4.3.1.19), encoded by FNED7-bin-3_CDS_4529.
- NAD + L-Threonine <-> NADH + H+ + L-2-Amino-acetoacetate in the cytosol. L-Threonine:NAD+ oxidoreductase (EC 1.1.1.103), encoded by FNED7-bin-3_CDS_4156 or FNED7-bin-3_CDS_4156.
- L-Threonine <-> Glycine + Acetaldehyde in the cytosol. L threonine acetaldehyde lyase glycine forming (EC 4.1.2.5), encoded by FNED7-bin-3_CDS_2980.
- H2O + Glycine + 5-10-Methylenetetrahydrofolate <-> L-Serine + Tetrahydrofolate in the cytosol. 5,10-Methylenetetrahydrofolate:glycine hydroxymethyltransferase (EC 2.1.2.1), encoded by FNED7-bin-3_CDS_4232.
- L-Serine -> NH3 + Pyruvate in the cytosol. L-serine ammonia-lyase (EC 4.2.1.13, 4.3.1.17, 4.3.1.19), encoded by FNED7-bin-3_CDS_3903 and FNED7-bin-3_CDS_3903.
- L-Serine + H+ + H2S <-> H2O + L-Cysteine in the cytosol. L serine hydro lyase adding hydrogen sulfide L cysteine forming (EC 4.2.1.22), encoded by FNED7-bin-3_CDS_3387.
- L-Serine + Indoleglycerol phosphate -> H2O + L-Tryptophan + Glyceraldehyde3-phosphate in the cytosol. L serine hydro lyase adding 1 C indol 3 ylglycerol 3 phosphate L tryptophan and glyceraldehyde 3 phosphate forming (EC 4.2.1.20), encoded by (FNED7-bin-3_CDS_4639 and FNED7-bin-3_CDS_4640) or FNED7-bin-3_CDS_5139.
- Tetrahydrofolate + S-Aminomethyldihydrolipoylprotein -> NH3 + 5-10-Methylenetetrahydrofolate + Dihydrolipolprotein in the cytosol. S aminomethyldihydrolipoylprotein 6S tetrahydrofolate aminomethyltransferase ammonia forming (EC 2.1.2.10), encoded by (FNED7-bin-3_CDS_4446 and FNED7-bin-3_CDS_4447) or FNED7-bin-3_CDS_4245.
- NAD + Dihydrolipolprotein <-> NADH + H+ + Lipoylprotein in the cytosol. dihydrolipoylprotein:NAD+ oxidoreductase (EC 1.8.1.4), encoded by FNED7-bin-3_CDS_3454 or (FNED7-bin-3_CDS_4446 and FNED7-bin-3_CDS_4445) or FNED7-bin-3_CDS_4446.
- Glycine + H+ + Lipoylprotein -> CO2 + S-Aminomethyldihydrolipoylprotein in the cytosol. glycine lipoylprotein oxidoreductase decarboxylating and acceptor aminomethylating (EC 1.4.4.2), encoded by FNED7-bin-3_CDS_4445.
- Glycine + L-Arginine <-> Ornithine + Glycocyamine in the cytosol. L-Arginine:glycine amidinotransferase (EC 2.1.4.1), encoded by FNED7-bin-3_CDS_4470 or FNED7-bin-3_CDS_2834.
- H2O + phosphoserine -> Phosphate + L-Serine in the cytosol. O phospho L serine phosphohydrolase (EC 3.1.3.3), encoded by FNED7-bin-3_CDS_2848 or FNED7-bin-3_CDS_3321.
- NADP + Choline <-> NADPH + H+ + Betaine aldehyde in the cytosol. rxn12191 (EC 1.1.1.-, 1.1.1.1), encoded by FNED7-bin-3_CDS_3735 or FNED7-bin-3_CDS_3696 or FNED7-bin-3_CDS_3746 or FNED7-bin-3_CDS_3911.
- NAD + Choline <-> NADH + H+ + Betaine aldehyde in the cytosol. choline dehydrogenase (EC 1.1.1.1), encoded by FNED7-bin-3_CDS_4405 or (FNED7-bin-3_CDS_3735 or FNED7-bin-3_CDS_3696 or FNED7-bin-3_CDS_3746 or FNED7-bin-3_CDS_3911).
- H2O + Cystathionine -> NH3 + L-Cysteine + 2-Oxobutyrate in the cytosol. L cystathionine cysteine lyase deaminating 2 oxobutanoate forming (EC 4.4.1.1), encoded by FNED7-bin-3_CDS_3388.
- H2O + Creatine <-> Urea + Sarcosine in the cytosol. Creatine amidinohydrolase (EC 3.5.3.3), encoded by FNED7-bin-3_CDS_4994 or FNED7-bin-3_CDS_4758 or FNED7-bin-3_CDS_5075.
- 2-Oxoglutarate + phosphoserine <-> L-Glutamate + 3-Phosphonooxypyruvate in the cytosol. 3-Phosphoserine:2-oxoglutarate aminotransferase (EC 2.6.1.52), encoded by FNED7-bin-3_CDS_4107.
- NAD + 3-Phosphoglycerate <-> NADH + H+ + 3-Phosphonooxypyruvate in the cytosol. 3-Phospho-D-glycerate:NAD+ 2-oxidoreductase (EC 1.1.1.95), encoded by FNED7-bin-3_CDS_3755 or FNED7-bin-3_CDS_3298.
- ATP + Glycerate <-> ADP + H+ + 3-Phosphoglycerate in the cytosol. ATP:(R)-glycerate 3-phosphotransferase (EC 2.7.1.31), encoded by FNED7-bin-3_CDS_4956.
- H2O + 3-Phosphoglycerate <-> Phosphate + Glycerate in the cytosol. D-Glycerate-3-phosphate phosphohydrolase (EC 3.1.3.38), encoded by FNED7-bin-3_CDS_4002.